Peptidoglycan biosynthesis in Latilactobacillus sakei
Subsystem of Latilactobacillus_sakei_ELA214391_testmultiplegenomes (TheMEMOLab/SalmonMicrobialGenomeAtlas_SMGA), a genome-scale metabolic model of Latilactobacillus sakei. It holds 8 reactions and 6 genes.
The model file names no subsystems; reactions are grouped by the subsystem or pathway that their identifiers have in BiGG, VMH, KEGG or MetaCyc, so a group may be only a fragment of its pathway.

reaction | equation | compartment | EC | gene rule | PMID
R_rxn02009: UDP N acetylmuramoyl L alanyl D glutamate L lysine gamma ligase ADP forming | ATP + UDP-N-acetylmuramoyl-L-alanyl-D-glutamate + L-Lysine => H+ + ADP + Phosphate + udpacmaadglys | cytosol | 6.3.2.7 | Latilactobacillus_sakei_ELA214391__testmultiplegenomes.RAST.CDS.312 | -
R_rxn03141: UDP N acetylmuramoyl L alanyl D glutamyl L lysine alanyl D alanine | ATP + D-Alanyl-D-alanine + UDP-N-acetylmuramoyl-L-alanyl-gamma-D-glutamyl-L-lysine => H+ + ADP + Phosphate + UDP-N-acetylmuramoyl-L-alanyl-gamma-D-glutamyl-L-lysyl-D-alanyl-D-alanine | cytosol | 6.3.2.10 | Latilactobacillus_sakei_ELA214391__testmultiplegenomes.RAST.CDS.1733 | -
R_rxn03903: UDPMurAcoyl L Ala D gamma Glu L Lys D Ala D Ala undecaprenyl phosphate phospho N acetylmuramoyl pentapeptide transferase | UDP-N-acetylmuramoyl-L-alanyl-gamma-D-glutamyl-L-lysyl-D-alanyl-D-alanine + Undecaprenyl phosphate <=> UMP + Undecaprenyl-diphospho-N-acetylmuramoyl-L-alanyl-gamma-D-glutamyl-L-lysyl-D-alanyl-D-alanine | cytosol | 2.7.8.13 | Latilactobacillus_sakei_ELA214391__testmultiplegenomes.RAST.CDS.814 | -
R_rxn03933: UDP N acetyl D glucosamine N acetyl alpha D muramyloyl L Ala gamma D Glu L Lys D Ala D Ala diphosphoundecaprenol 4 beta N acetylglucosaminlytransferase | UDP-N-acetyl-D-glucosamine + Undecaprenyl-diphospho-N-acetylmuramoyl-L-alanyl-gamma-D-glutamyl-L-lysyl-D-alanyl-D-alanine <=> UDP + Undecaprenyl-diphospho-N-acetylmuramoyl-(N-acetylglucosamine)-L-alanyl-gamma-D-glutamyl-L-lysyl-D-alanyl-D-alanine | cytosol | 2.4.1.227 | Latilactobacillus_sakei_ELA214391__testmultiplegenomes.RAST.CDS.816 | -
R_rxn03407: Undecaprenyl diphospho N acetylmuramoyl N acetylglucosamine L alanyl gamma D glutamyl L lysyl D alanyl D alanine ammonia ligase ADP forming | ATP + Ammonium + Undecaprenyl-diphospho-N-acetylmuramoyl-(N-acetylglucosamine)-L-alanyl-gamma-D-glutamyl-L-lysyl-D-alanyl-D-alanine => H+ + ADP + Phosphate + Undecaprenyl-diphospho-N-acetylmuramoyl-(N-acetylglucosamine)-L-alanyl-D-isoglutaminyl-L-lysyl-D-alanyl-D-alanine | cytosol | 6.3.5.- | Latilactobacillus_sakei_ELA214391__testmultiplegenomes.RAST.CDS.1432 | -
R_rxn03904: UDP N acetylmuramoyl L alanyl gamma D glutamyl meso 2 6 diaminopimeloyl D alanyl D alanine undecaprenyl phosphate phospho N acetylmuramoyl pentapeptide transferase | UDP-N-acetylmuramoyl-L-alanyl-D-glutamyl-meso-2,6-diaminopimeloyl-D-alanyl-D-alanine + Undecaprenyl phosphate <=> UMP + Undecaprenyl-diphospho-N-acetylmuramoyl-L-alanyl-D-glutamyl-meso-2,6-diaminopimeloyl-D-alanyl-D-alanine | cytosol | 2.7.8.13 | Latilactobacillus_sakei_ELA214391__testmultiplegenomes.RAST.CDS.814 | -
R_rxn03408: UDP N acetyl D glucosamine undecaprenyl diphospho N acetylmuramoyl L alanyl gamma D glutamyl meso 2 6 diaminopimeloyl D alanyl D alanine 4 beta N acetylglucosaminlytransferase | UDP-N-acetyl-D-glucosamine + Undecaprenyl-diphospho-N-acetylmuramoyl-L-alanyl-D-glutamyl-meso-2,6-diaminopimeloyl-D-alanyl-D-alanine <=> UDP + Undecaprenyl-diphospho-N-acetylmuramoyl-(N-acetylglucosamine)-L-ala-D-glu-meso-2,6-diaminopimeloyl-D-ala-D-ala | cytosol | 2.4.1.227 | Latilactobacillus_sakei_ELA214391__testmultiplegenomes.RAST.CDS.816 | -
R_rxn03901: undecaprenyl diphosphate phosphohydrolase | H2O + Undecaprenyl diphosphate => 2 H+ + Phosphate + Undecaprenyl phosphate | cytosol | 3.6.1.27 | Latilactobacillus_sakei_ELA214391__testmultiplegenomes.RAST.CDS.1551 | -